# Basal transcription factors - Halodesulfurarchaeum formicicum HSR6
KEGG pathway hhsr03022
Organism: Halodesulfurarchaeum formicicum HSR6 (Prokaryotes > Archaea > Methanobacteriota > Halodesulfurarchaeum)
Projected from a reference pathway through KEGG orthologs, so not all of it need apply to this organism.
Class: Genetic Information Processing > Transcription

Genes
  HSR6_0090: transcription initiation factor TFB [K03124]
  tfb2 (HSR6_1174): transcription initiation factor TFIIB [K03124]
  HSR6_1507: transcription initiation factor IIB 2 [K03124]
  tfb3 (HSR6_1546): transcription initiation factor TFB [K03124]
  HSR6_0159: TATA-box binding family protein [K03120]
  HSR6_1166: transcription factor TFIIE subunit alpha [K03136]
  HSR6_0347: DNA repair helicase [K10843; EC 5.6.2.4]
  HSR6_2127: DEAD/DEAH box helicase [K10844; EC 5.6.2.3]
